One subsystem of AOryzifermentans (Anna-cell/mimeco), a genome-scale metabolic model of an organism or community that the file does not name: 21 reactions and 6 genes.

reaction | equation | compartment | EC | gene rule | PMID
ATP:acetate phosphotransferase | ATP + Acetate ⇌ ADP + Acetylphosphate | cytosol | 2.7.2.15, 2.7.2.1 | WP_089179116.1 | -
acetyl-CoA:phosphate acetyltransferase | Phosphate + Acetyl-CoA ⇌ CoA + Acetylphosphate | cytosol | 2.3.1.8 | WP_089179117.1 | -
Ethanol:NAD+ oxidoreductase | NAD + Ethanol ⇌ H+ + NADH + Acetaldehyde | cytosol | 1.1.1.1 | WP_063353251.1 or WP_063354032.1 or WP_089179076.1 | -
acetaldehyde:NAD+ oxidoreductase (CoA-acetylating) | NAD + CoA + Acetaldehyde ⇌ H+ + NADH + Acetyl-CoA | cytosol | 1.2.1.10 | - | -
Glycerol:NAD+ oxidoreductase | NAD + Glycerol ⇌ H+ + NADH + D-Glyceraldehyde | cytosol | 1.1.1.1 | WP_063353251.1 or WP_063354032.1 or WP_089178726.1 or WP_089179076.1 | -
butanal:NAD+ oxidoreductase (CoA-acylating) | NAD + CoA + Butanal ⇌ H+ + NADH + Butyryl-CoA | cytosol | 1.2.1.10 | - | -
Retinol:NAD+ oxidoreductase | NAD + Retinol ⇌ H+ + NADH + Retinal | cytosol | 1.1.1.1 | WP_063353251.1 or WP_063354032.1 or WP_089179076.1 | -
Propane-1,3-diol:NAD+ 1-oxidoreductase | H+ + NADH + Propanal ⇌ NAD + Optal | cytosol | 1.1.1.1 | WP_063353251.1 or WP_063354032.1 or WP_089179076.1 | -
Phenylethylalcohol:NAD+ oxidoreductase | NAD + 2-phenylethanol ⇌ H+ + NADH + alpha-Tolualdehyde | cytosol | 1.1.1.1 | WP_063353251.1 or WP_063354032.1 | -
4-Hydroxyphenylethanol:NAD+ oxidoreductase | NAD + Tyrosol ⇌ H+ + NADH + 4-Hydroxyphenylacetaldehyde | cytosol | 1.1.1.1 | WP_063353251.1 or WP_063354032.1 | -
rxn03282 | NAD + 5beta-Cholestane-3alpha,7alpha,26-triol ⇌ H+ + NADH + 3alpha,7alpha-Dihydroxy-5beta-cholestan-26-al | cytosol | 1.1.1.1 | WP_063353251.1 or WP_063354032.1 or WP_089179076.1 | -
3,4-Dihydroxyphenylethyleneglycol:NAD+ oxidoreductase | NAD + 3,4-Dihydroxyphenylethyleneglycol ⇌ H+ + NADH + 3,4-Dihydroxymandelaldehyde | cytosol | 1.1.1.1 | WP_063353251.1 or WP_063354032.1 or WP_089179076.1 | -
3-Methylbutanol:NAD(P) oxidoreductase | NAD + Isoamyl alcohol ⇌ H+ + NADH + 3-Methylbutanal | cytosol | 1.1.1.1 | WP_063353251.1 or WP_063354032.1 or WP_089179076.1 | -
1-hydroxymethylnaphthalene:NAD+ oxidoreductase | NAD + 1-Naphthalenemethanol ⇌ H+ + NADH + 1-Naphthaldehyde | cytosol | 1.1.1.1 | WP_063353251.1 or WP_063354032.1 or WP_089179076.1 | -
(2-naphthyl)methanol:NAD+ oxidoreductase | NAD + (2-Naphthyl)methanol ⇌ H+ + NADH + 2-Naphthaldehyde | cytosol | 1.1.1.1 | WP_063353251.1 or WP_063354032.1 or WP_089179076.1 | -
Trichloroethanol:NAD+ oxidoreductase | H+ + NADH + Chloral hydrate → H2O + NAD + Trichloroethanol | cytosol | 1.1.1.1 | WP_063353251.1 or WP_063354032.1 or WP_089179076.1 | -
alcophosphamide:NAD+ oxidoreductase | H+ + NADH + Aldophosphamide ⇌ NAD + Alcophosphamide | cytosol | 1.1.1.1 | WP_063353251.1 or WP_063354032.1 or WP_089179076.1 | -
2-phenyl-1,3-propanediol monocarbamate:NAD+ oxidoreductase | NAD + 2-Phenyl-1,3-propanediol monocarbamate ⇌ H+ + NADH + 3-Carbamoyl-2-phenylpropionaldehyde | cytosol | 1.1.1.1 | WP_063353251.1 or WP_063354032.1 or WP_089179076.1 | -
4-hydroxy-5-phenyltetrahydro-1,3-oxazin-2-one:NAD+ oxidoreductase | NAD + 4-Hydroxy-5-phenyltetrahydro-1,3-oxazin-2-one ⇌ H+ + NADH + 5-Phenyl-1,3-oxazinane-2,4-dione | cytosol | 1.1.1.1 | WP_063353251.1 or WP_063354032.1 or WP_089179076.1 | -
trans-3-Chloro-2-propene-1-ol:NAD+ oxidoreductase | NAD + trans-3-Chloro-2-propene-1-ol ⇌ H+ + NADH + 3-Chloroallyl aldehyde | cytosol | 1.1.1.1 | WP_063353251.1 or WP_063354032.1 or WP_089179076.1 | -
cis-3-Chloro-2-propene-1-ol:NAD+ oxidoreductase | NAD + cis-3-Chloro-2-propene-1-ol ⇌ H+ + NADH + cis-3-Chloroallyl aldehyde | cytosol | 1.1.1.1 | WP_063353251.1 or WP_063354032.1 or WP_089179076.1 | -

Subsystem: acetylene degradation